Organism: Mus musculus
Category: Metabolic
Propagated by homology from PW034208

Summary:
A triglyceride (TG, triacylglycerol, TAG, or triacylglyceride) is an ester derived from glycerol and three fatty acids. Triglycerides are the main constituents of body fat in humans and other animals, as well as vegetable fat. They are also present in the blood to enable the bidirectional transference of adipose fat and blood glucose from the liver, and are a major component of human skin oils. (Wikipedia) De novo biosynthesis of triglycerides is also known as the phosphatidic acid pathway, and it is mainly associated with the liver and adipose tissue. All membrane-localized enzymes are coloured dark green in the image. First, dihydroxyacetone phosphate (or glycerone phosphate) from glycolysis is used by the cytosolic enzyme glycerol-3-phosphate dehydrogenase [NAD(+)] to synthesize sn-glycerol 3-phosphate. Second, the mitochondrial outer membrane enzyme glycerol-3-phosphate acyltransferase esterifies an acyl-group to the sn-1 position of sn-glycerol 3-phosphate to form 1-acyl-sn-glycerol 3-phosphate (lysophosphatidic acid or LPA). The next three steps are localized to the endoplasmic reticulum membrane. The enzyme 1-acyl-sn-glycerol-3-phosphate acyltransferase converts LPA into phosphatidic acid (1,2-diacyl-sn-glycerol 3-phosphate) by esterifying an acyl-group to the sn-2 position of the glycerol backbone. Next, magnesium-dependent phosphatidate phosphatase catalyzes the conversion of phosphatidic acid into diacylglycerol. Last, the enzyme diacylglycerol O-acyltransferase synthesizes triacylglycerol from diacylglycerol and a fatty acyl-CoA.

Proteins:
Glycerol-3-phosphate dehydrogenase [NAD(+)], cytoplasmic (Gpd1, P13707); Glycerol-3-phosphate dehydrogenase [NAD(+)], cytoplasmic (Gpd1, Q5DTS5); Glycerol-3-phosphate acyltransferase; 1-acyl-sn-glycerol-3-phosphate acyltransferase

Genes in the diagram:
Gpam, Agpat1, Lpin1, Dgat1

Metabolites:
Coenzyme A; DG(18:3(6Z,9Z,12Z)/16:0/0:0); Dihomo-γ-Linolenoyl-CoA; Dihydroxyacetone phosphate; Glycerol 3-phosphate; Hydrogen Ion; LysoPA(18:3(6Z,9Z,12Z)/0:0); NAD; NADH; PA(18:3(6Z,9Z,12Z)/16:0); Phosphate; TG(18:3(6Z,9Z,12Z)/16:0/20:3(8Z,11Z,14Z)); Water; γ-Linolenoyl-CoA

Reactions among these elements:
1. PA(18:3(6Z,9Z,12Z)/16:0) + Water => DG(18:3(6Z,9Z,12Z)/16:0/0:0) + Phosphate; catalyst: Phosphatidate phosphatase
2. DG(18:3(6Z,9Z,12Z)/16:0/0:0) + Dihomo-γ-Linolenoyl-CoA => TG(18:3(6Z,9Z,12Z)/16:0/20:3(8Z,11Z,14Z)) + Coenzyme A; catalyst: Diacylglycerol O-acyltransferase
3. Dihydroxyacetone phosphate + NADH => Glycerol 3-phosphate + NAD; catalyst: Glycerol-3-phosphate dehydrogenase [NAD(+)], cytoplasmic (Gpd1)
4. γ-Linolenoyl-CoA + Glycerol 3-phosphate => Coenzyme A + LysoPA(18:3(6Z,9Z,12Z)/0:0); catalyst: Glycerol-3-phosphate acyltransferase (Gpam)

Pathway: De Novo Triacylglycerol Biosynthesis TG(18:3(6Z,9Z,12Z)/16:0/20:3(8Z,11Z,14Z)) (PW142075)